biotin biosynthesis I in Bacteroides sp. CAG:144
Subsystem of 1262736.0 (lanl/friendlyNets), a genome-scale metabolic model of Bacteroides sp. CAG:144. It holds 9 reactions and 5 genes.
The model file names no subsystems; reactions are grouped by the subsystem or pathway that their identifiers have in BiGG, VMH, KEGG or MetaCyc, so a group may be only a fragment of its pathway.

1. rxn41452_c0, EC 2.1.1.197
   S-Adenosyl-L-methionine + Malonyl-acyl-carrierprotein- => S-Adenosyl-homocysteine + Malonyl-acp-methyl-ester  (cytosol)

2. 3-oxo-glutaryl-[acp] methyl ester synthase (rxn47768_c0)
   Malonyl-acp-methyl-ester + Malonyl-acyl-carrierprotein- <=> CO2 + ACP + 3-Ketoglutaryl-ACP-methyl-ester  (cytosol)
   Genes: CDA21035.1

3. 3-oxo-glutaryl-[acp] methyl ester reductase (rxn21857_c0), EC 1.1.1.100
   3-Ketoglutaryl-ACP-methyl-ester + NADPH + H+ <=> 3-Hydroxyglutaryl-ACP-methyl-ester + NADP  (cytosol)
   Genes: CDA22495.1 or CDA21766.1

4. RXN-11477 (rxn21858_c0), EC 4.2.1.59
   3-Hydroxyglutaryl-ACP-methyl-ester => H2O + Enoylglutaryl-ACP-methyl-esters  (cytosol)
   Genes: CDA21815.1

5. RXN-11478 (rxn21859_c0), EC 1.3.1.10
   Enoylglutaryl-ACP-methyl-esters + NADPH + H+ <=> Glutaryl-ACP-methyl-esters + NADP  (cytosol)
   Genes: CDA22311.1

6. RXN-11479 (rxn21860_c0), EC 2.3.1.41
   Malonyl-acyl-carrierprotein- + Glutaryl-ACP-methyl-esters => CO2 + ACP + 3-Ketopimeloyl-ACP-methyl-esters  (cytosol)

7. 3-oxo-pimeloyl-[acp] methyl ester reductase (rxn21861_c0), EC 1.1.1.100
   3-Ketopimeloyl-ACP-methyl-esters + NADPH + H+ <=> NADP + 3-hydroxypimeloyl-ACP-methyl-esters  (cytosol)
   Genes: CDA22495.1 or CDA21766.1

8. RXN-11481 (rxn21862_c0), EC 4.2.1.59
   3-hydroxypimeloyl-ACP-methyl-esters => H2O + Enoylpimeloyl-ACP-methyl-esters  (cytosol)
   Genes: CDA21815.1

9. RXN-11482 (rxn21863_c0), EC 1.3.1.10
   Enoylpimeloyl-ACP-methyl-esters + NADPH + H+ <=> O-[S-(6-methoxycarbonylhexanoyl)pantetheine-4'-phosphoryl]-L-serine(1-) residue + NADP  (cytosol)
   Genes: CDA22311.1

Genes: CDA22495.1, CDA21766.1, CDA22311.1, CDA21815.1, CDA21035.1